One subsystem of Latilactobacillus_curvatus_ELA204092_testmultiplegenomes (TheMEMOLab/SalmonMicrobialGenomeAtlas_SMGA), a genome-scale metabolic model of Latilactobacillus curvatus: 5 reactions and 7 genes.

reaction | equation | compartment | EC | gene rule | PMID
choline dehydrogenase | Choline + NAD+ → betaine aldehyde + H+ + NADH | cytosol | 1.1.1, 1.1.1.1 | Latilactobacillus_curvatus_ELA204092__testmultiplegenomes.RAST.CDS.191 or Latilactobacillus_curvatus_ELA204092__testmultiplegenomes.RAST.CDS.460 or Latilactobacillus_curvatus_ELA204092__testmultiplegenomes.RAST.CDS.337 | -
glycine cleavage complex | S-Aminomethyldihydrolipoylprotein + 5,6,7,8-Tetrahydrofolate → Dihydrolipolprotein + 5,10-Methylenetetrahydrofolate + Ammonium | cytosol | 2.1.2.10 | Latilactobacillus_curvatus_ELA204092__testmultiplegenomes.RAST.CDS.538 | -
Glycine Hydroxymethyltransferase, Reversible | L-serine + 5,6,7,8-Tetrahydrofolate ⇌ Glycine + H2O + 5,10-Methylenetetrahydrofolate | cytosol | 2.1.2.1 | Latilactobacillus_curvatus_ELA204092__testmultiplegenomes.RAST.CDS.521 | -
3-Phospho-D-glycerateNAD+ 2-oxidoreductase | 3-Phospho-D-glycerate + NAD+ ⇌ 3-phosphonatooxypyruvate(3-) + H+ + NADH | cytosol | - | Latilactobacillus_curvatus_ELA204092__testmultiplegenomes.RAST.CDS.1512 | -
L-Threonine Deaminase | L-threonine → 2-Oxobutanoate + Ammonium | cytosol | 4.3.1.19 | Latilactobacillus_curvatus_ELA204092__testmultiplegenomes.RAST.CDS.321 | -

Subsystem: Glycine, serine, alanine, and threonine metabolism